SRR9220600.asm1 (Gibbons-Lab/2021_microbiome_course_data): Folate biosynthesis
Organism: an organism or community that the file does not name
5 reactions and 5 genes.
The model file names no subsystems; reactions are grouped by the subsystem or pathway that their identifiers have in BiGG, VMH, KEGG or MetaCyc, so a group may be only a fragment of its pathway.

1. Dihydrofolate:NAD+ oxidoreductase (DHFOR), EC 1.5.1.3
   Folate + H+ + NADH -> 7,8-Dihydrofolate + NAD+  (cytosol)
   Genes: k141_35_54 or k141_66_72
   KEGG R02235; MetaNetX MNXR97399

2. Dihydroneopterin aldolase (DHNPA_1)
   Dihydroneopterin -> 2 Amino 4 hydroxy 6 hydroxymethyl 7 8 dihydropteridine + Glycolaldehyde  (cytosol)
   Genes: k141_65_68 or k141_81_19
   MetaNetX MNXR138235

3. Dihydropteroate synthase (DHPS)
   2 Amino 4 hydroxy 6 hydroxymethyl 7 8 dihydropteridine + 4-Aminobenzoate -> Dihydropteroate + H2O  (cytosol)
   Genes: k141_115_92
   MetaNetX MNXR142732

4. 5,6,7,8-Tetrahydrofolate:NAD+ oxidoreductase (THFOR1), EC 1.5.1.3
   Folate + 2 H+ + 2 NADH -> 2 NAD+ + 5,6,7,8-Tetrahydrofolate  (cytosol)
   Genes: k141_35_54 or k141_66_72
   KEGG R00937; MetaNetX MNXR104809

5. 5,6,7,8-Tetrahydrofolate:NADP+ oxidoreductase (THFOR2), EC 1.5.1.3
   Folate + 2 H+ + 2 NADPH -> 2 NADP+ + 5,6,7,8-Tetrahydrofolate  (cytosol)
   Genes: k141_35_54 or k141_66_72
   KEGG R00940; MetaNetX MNXR104810

Genes: k141_35_54, k141_66_72, k141_65_68, k141_81_19, k141_115_92